One subsystem of Male whole body metabolic reconstruction, Harvey. (Digital-Metabolic-Twin-Centre/gpuGEM), a genome-scale metabolic model of Homo sapiens: 47122 reactions and 439 genes (part 217 of 230).
The model file names no subsystems; reactions are grouped by the subsystem or pathway that their identifiers have in BiGG, VMH, KEGG or MetaCyc, so a group may be only a fragment of its pathway.

reaction | equation | compartment | EC | gene rule | PMID
Urinarybladder_NADPHtxu | Urinarybladder_nadph [cytosol] → Urinarybladder_nadph [compartment x] | several | - | - | -
Urinarybladder_NADPtxu | Urinarybladder_nadp [compartment x] → Urinarybladder_nadp [cytosol] | several | - | - | -
Urinarybladder_PHYTt | Urinarybladder_phyt [extracellular space] ⇌ Urinarybladder_phyt [cytosol] | several | - | - | -
Urinarybladder_RAtn3 | Urinarybladder_13_cis_retn [cytosol] ⇌ Urinarybladder_13_cis_retn [nucleus] | several | - | - | -
Urinarybladder_SARCStm | Urinarybladder_sarcs [cytosol] → Urinarybladder_sarcs [mitochondrion] | several | - | - | -
Urinarybladder_TSTSTERONEt | Urinarybladder_tststerone [extracellular space] ⇌ Urinarybladder_tststerone [cytosol] | several | - | - | -
Urinarybladder_TSTSTERONEtr | Urinarybladder_tststerone [endoplasmic reticulum] ⇌ Urinarybladder_tststerone [cytosol] | several | - | - | -
Urinarybladder_r0801 | Urinarybladder_gtp [cytosol] + Urinarybladder_gdp [mitochondrion] ⇌ Urinarybladder_gdp [cytosol] + Urinarybladder_gtp [mitochondrion] | several | - | SLC25A6 | -
Urinarybladder_GDPtg | Urinarybladder_gdp [cytosol] ⇌ Urinarybladder_gdp [Golgi apparatus] | several | - | - | -
Urinarybladder_r0940 | Urinarybladder_HC00250 [cytosol] ⇌ Urinarybladder_HC00250 [extracellular space] | several | - | - | -
Urinarybladder_r2353 | Urinarybladder_bilglcur [extracellular space] ⇌ Urinarybladder_bilglcur [cytosol] | several | - | SLC22A10 | -
Urinarybladder_BILGLCURtr | Urinarybladder_bilglcur [cytosol] ⇌ Urinarybladder_bilglcur [endoplasmic reticulum] | several | - | - | -
Urinarybladder_2MB2COAc | Urinarybladder_2mb2coa [mitochondrion] ⇌ Urinarybladder_2mb2coa [cytosol] | several | - | DBI | -
Urinarybladder_TIGCRNe | Urinarybladder_c51crn [cytosol] → Urinarybladder_c51crn [extracellular space] | several | - | - | -
Urinarybladder_PCHOLHSTDe | Urinarybladder_pchol_hs [cytosol] → Urinarybladder_pchol_hs [extracellular space] | several | - | - | -
Urinarybladder_RETINALt | Urinarybladder_retinal [cytosol] ⇌ Urinarybladder_retinal [extracellular space] | several | - | - | -
Urinarybladder_GLYPROt | Urinarybladder_glypro [cytosol] ⇌ Urinarybladder_glypro [extracellular space] | several | - | - | -
Urinarybladder_LNELDCCRNtr | Urinarybladder_lneldccrn [extracellular space] ⇌ Urinarybladder_lneldccrn [cytosol] | several | - | - | -
Urinarybladder_ETHAt | Urinarybladder_etha [extracellular space] ⇌ Urinarybladder_etha [cytosol] | several | - | - | -
Urinarybladder_S2L2N2M2Mt | Urinarybladder_s2l2n2m2m [extracellular space] ⇌ Urinarybladder_s2l2n2m2m [cytosol] | several | - | - | -
Urinarybladder_S2L2N2M2Mtl | Urinarybladder_s2l2n2m2m [cytosol] ⇌ Urinarybladder_s2l2n2m2m [compartment l] | several | - | - | -
Urinarybladder_13DAMPPte | Urinarybladder_13dampp [cytosol] ⇌ Urinarybladder_13dampp [extracellular space] | several | - | SLC22A1 or SLC22A2 or SLC22A3 | -
Urinarybladder_EGMEtr | Urinarybladder_egme [endoplasmic reticulum] ⇌ Urinarybladder_egme [cytosol] | several | - | - | -
Urinarybladder_EGMEte | Urinarybladder_egme [cytosol] ⇌ Urinarybladder_egme [extracellular space] | several | - | - | -
Urinarybladder_COKEte | Urinarybladder_coke [extracellular space] ⇌ Urinarybladder_coke [cytosol] | several | - | - | -
Urinarybladder_COKEtr | Urinarybladder_coke [cytosol] ⇌ Urinarybladder_coke [endoplasmic reticulum] | several | - | - | -
Urinarybladder_GA1tl | Urinarybladder_ga1_hs [extracellular space] → Urinarybladder_ga1_hs [compartment l] | several | - | - | -
Urinarybladder_HMR_7198 | Urinarybladder_Ser_Gly_Ala_X_Gly [compartment l] ⇌ Urinarybladder_Ser_Gly_Ala_X_Gly [endoplasmic reticulum] | several | - | - | -
Thyroidgland_ACCOAtr | Thyroidgland_accoa [cytosol] ⇌ Thyroidgland_accoa [endoplasmic reticulum] | several | - | SLC33A1 | -
Thyroidgland_BZt | Thyroidgland_bz [cytosol] ⇌ Thyroidgland_bz [extracellular space] | several | - | - | -
Thyroidgland_BZtr | Thyroidgland_bz [cytosol] ⇌ Thyroidgland_bz [endoplasmic reticulum] | several | - | - | -
Thyroidgland_CAROtr | Thyroidgland_caro [extracellular space] ⇌ Thyroidgland_caro [cytosol] | several | - | - | -
Thyroidgland_DCSPTN1t | Thyroidgland_dcsptn1 [extracellular space] ⇌ Thyroidgland_dcsptn1 [cytosol] | several | - | - | -
Thyroidgland_DGSNtm | Thyroidgland_dgsn [cytosol] ⇌ Thyroidgland_dgsn [mitochondrion] | several | - | - | -
Thyroidgland_FORMCOAtx | Thyroidgland_formcoa [compartment x] ⇌ Thyroidgland_formcoa [cytosol] | several | - | - | -
Thyroidgland_G3PD2m | Thyroidgland_fad [mitochondrion] + Thyroidgland_glyc3p [cytosol] → Thyroidgland_fadh2 [mitochondrion] + Thyroidgland_dhap [cytosol] | several | - | GPD2 | -
Thyroidgland_GQ1BALPHAte | Thyroidgland_gq1balpha_hs [cytosol] ⇌ Thyroidgland_gq1balpha_hs [extracellular space] | several | - | - | -
Thyroidgland_GULNter | Thyroidgland_guln [endoplasmic reticulum] → Thyroidgland_guln [cytosol] | several | - | - | -
Thyroidgland_MANtly | Thyroidgland_man [compartment l] → Thyroidgland_man [cytosol] | several | - | - | -
Thyroidgland_PHYTt | Thyroidgland_phyt [extracellular space] ⇌ Thyroidgland_phyt [cytosol] | several | - | - | -
Thyroidgland_PRISTtx | Thyroidgland_prist [compartment x] ⇌ Thyroidgland_prist [cytosol] | several | - | - | -
Thyroidgland_TETPENT3CRNt | Thyroidgland_tetpent3crn [cytosol] ⇌ Thyroidgland_tetpent3crn [mitochondrion] | several | - | SLC25A20 | -
Thyroidgland_TMNDNCCOAtx | Thyroidgland_tmndnccoa [cytosol] ⇌ Thyroidgland_tmndnccoa [compartment x] | several | - | - | -
Thyroidgland_TRIODTHYt2 | Thyroidgland_triodthy [extracellular space] ⇌ Thyroidgland_triodthy [cytosol] | several | - | SLC16A2 | -
Thyroidgland_r1117 | Thyroidgland_dtmp [cytosol] ⇌ Thyroidgland_dtmp [mitochondrion] | several | - | - | -
Thyroidgland_PCHOLHSTDe | Thyroidgland_pchol_hs [cytosol] → Thyroidgland_pchol_hs [extracellular space] | several | - | - | -
Thyroidgland_PMTCOAFABP1tc | 2 Thyroidgland_pmtcoa [cytosol] ⇌ 2 Thyroidgland_pmtcoa [endoplasmic reticulum] | several | - | FABP1 | -
Thyroidgland_Coqe | Thyroidgland_q10 [extracellular space] ⇌ Thyroidgland_q10 [cytosol] | several | - | - | -
Thyroidgland_TMLYStd | Thyroidgland_tmlys [cytosol] ⇌ Thyroidgland_tmlys [extracellular space] | several | - | - | -
Thyroidgland_STCRNtr | Thyroidgland_stcrn [extracellular space] ⇌ Thyroidgland_stcrn [cytosol] | several | - | - | -
Thyroidgland_ETHAt | Thyroidgland_etha [extracellular space] ⇌ Thyroidgland_etha [cytosol] | several | - | - | -
Thyroidgland_S2L2N2M2Mt | Thyroidgland_s2l2n2m2m [extracellular space] ⇌ Thyroidgland_s2l2n2m2m [cytosol] | several | - | - | -
Thyroidgland_S2L2N2M2Mtl | Thyroidgland_s2l2n2m2m [cytosol] ⇌ Thyroidgland_s2l2n2m2m [compartment l] | several | - | - | -
Thyroidgland_EGMEtr | Thyroidgland_egme [endoplasmic reticulum] ⇌ Thyroidgland_egme [cytosol] | several | - | - | -
Thyroidgland_EGMEte | Thyroidgland_egme [cytosol] ⇌ Thyroidgland_egme [extracellular space] | several | - | - | -
Thyroidgland_XYLULte | Thyroidgland_xylu_L [cytosol] ⇌ Thyroidgland_xylu_L [extracellular space] | several | - | - | -
Thyroidgland_IM4ACte | Thyroidgland_im4ac [extracellular space] ⇌ Thyroidgland_im4ac [cytosol] | several | - | - | -
Thyroidgland_COKEte | Thyroidgland_coke [extracellular space] ⇌ Thyroidgland_coke [cytosol] | several | - | - | -
Thyroidgland_COKEtr | Thyroidgland_coke [cytosol] ⇌ Thyroidgland_coke [endoplasmic reticulum] | several | - | - | -
Thyroidgland_CRMte | Thyroidgland_crm_hs [extracellular space] ⇌ Thyroidgland_crm_hs [cytosol] | several | - | - | -
Thyroidgland_CERT1rt | Thyroidgland_crm_hs [cytosol] ⇌ Thyroidgland_crm_hs [endoplasmic reticulum] | several | - | CERT1 | -
Thyroidgland_TETPENT3COAtm | Thyroidgland_tetpent3coa [cytosol] ⇌ Thyroidgland_tetpent3coa [mitochondrion] | several | - | - | -
Thyroidgland_HMR_9680 | Thyroidgland_oaa [compartment x] ⇌ Thyroidgland_oaa [cytosol] | several | - | - | -
Thyroidgland_EX_thyox_L(e)_[bc] | Thyroidgland_thyox_L [extracellular space] ⇌ thyox_L [bc] | several | - | - | -
Kidney_EX_thyox_L(e)_[bc] | thyox_L [bc] → Kidney_thyox_L [extracellular space] | several | - | - | -
Kidney_EX_thyox_L(e)_[u] | Kidney_thyox_L [extracellular space] → thyox_L [compartment u] | several | - | - | -
Kidney_EX_thyox_L(e)_[bcK] | Kidney_thyox_L [extracellular space] → Kidney_thyox_L [bcK] | several | - | - | -
Kidney_EX_thyox_L[bcK]_[bc] | Kidney_thyox_L [bcK] → thyox_L [bc] | several | - | - | -
Testis_EX_thyox_L(e)_[bc] | Testis_thyox_L [extracellular space] ⇌ thyox_L [bc] | several | - | - | -
Liver_EX_thyox_L(e)_[bc] | Liver_thyox_L [extracellular space] ⇌ thyox_L [bc] | several | - | - | -
Pancreas_EX_thyox_L(e)_[bc] | thyox_L [bc] → Pancreas_thyox_L [extracellular space] | several | - | - | -
Lung_EX_thyox_L(e)_[bc] | Lung_thyox_L [extracellular space] ⇌ thyox_L [bc] | several | - | - | -
Skin_EX_thyox_L(e)_[bc] | Skin_thyox_L [extracellular space] ⇌ thyox_L [bc] | several | - | - | -
Gall_EX_thyox_L(e)_[bc] | thyox_L [bc] → Gall_thyox_L [extracellular space] | several | - | - | -
Spleen_EX_thyox_L(e)_[bc] | thyox_L [bc] → Spleen_thyox_L [extracellular space] | several | - | - | -
Stomach_EX_thyox_L(e)_[bc] | Stomach_thyox_L [extracellular space] ⇌ thyox_L [bc] | several | - | - | -
Thyroidgland_EX_triodthy(e)_[bc] | Thyroidgland_triodthy [extracellular space] ⇌ triodthy [bc] | several | - | - | -
Kidney_EX_triodthy(e)_[bc] | triodthy [bc] → Kidney_triodthy [extracellular space] | several | - | - | -
Kidney_EX_triodthy(e)_[u] | Kidney_triodthy [extracellular space] → triodthy [compartment u] | several | - | - | -
Kidney_EX_triodthy(e)_[bcK] | Kidney_triodthy [extracellular space] → Kidney_triodthy [bcK] | several | - | - | -
Kidney_EX_triodthy[bcK]_[bc] | Kidney_triodthy [bcK] → triodthy [bc] | several | - | - | -
Testis_EX_triodthy(e)_[bc] | Testis_triodthy [extracellular space] ⇌ triodthy [bc] | several | - | - | -
Liver_EX_triodthy(e)_[bc] | Liver_triodthy [extracellular space] ⇌ triodthy [bc] | several | - | - | -
Gall_EX_triodthy(e)_[bc] | triodthy [bc] → Gall_triodthy [extracellular space] | several | - | - | -
Spleen_EX_triodthy(e)_[bc] | triodthy [bc] → Spleen_triodthy [extracellular space] | several | - | - | -
Lung_EX_triodthy(e)_[bc] | Lung_triodthy [extracellular space] ⇌ triodthy [bc] | several | - | - | -
Adipocytes_EX_triodthy(e)_[bc] | Adipocytes_triodthy [extracellular space] ⇌ triodthy [bc] | several | - | - | -
Agland_EX_triodthy(e)_[bc] | Agland_triodthy [extracellular space] ⇌ triodthy [bc] | several | - | - | -
Pthyroidgland_EX_triodthy(e)_[bc] | Pthyroidgland_triodthy [extracellular space] ⇌ triodthy [bc] | several | - | - | -
Stomach_EX_triodthy(e)_[bc] | Stomach_triodthy [extracellular space] ⇌ triodthy [bc] | several | - | - | -
Bcells_EX_triodthy(e)_[bc] | Bcells_triodthy [extracellular space] ⇌ triodthy [bc] | several | - | - | -
RBC_EX_triodthy(e)_[bc] | RBC_triodthy [extracellular space] ⇌ triodthy [bc] | several | - | - | -
Thyroidgland_EX_pi(e)_[bc] | Thyroidgland_pi [extracellular space] ⇌ Phosphate [bc] | several | - | - | -
Pthyroidgland_ANDRSTRNte | Pthyroidgland_andrstrn [extracellular space] ⇌ Pthyroidgland_andrstrn [cytosol] | several | - | - | -
Pthyroidgland_ANDRSTRNtr | Pthyroidgland_andrstrn [endoplasmic reticulum] ⇌ Pthyroidgland_andrstrn [cytosol] | several | - | - | -
Pthyroidgland_ARACHDtr | Pthyroidgland_arachd [cytosol] ⇌ Pthyroidgland_arachd [endoplasmic reticulum] | several | - | - | -
Pthyroidgland_BZt | Pthyroidgland_bz [cytosol] ⇌ Pthyroidgland_bz [extracellular space] | several | - | - | -
Pthyroidgland_BZtr | Pthyroidgland_bz [cytosol] ⇌ Pthyroidgland_bz [endoplasmic reticulum] | several | - | - | -
Pthyroidgland_DADNt4 | Pthyroidgland_dad_2 [extracellular space] ⇌ Pthyroidgland_dad_2 [cytosol] | several | - | SLC29A2 | -
Pthyroidgland_DHEAtr | Pthyroidgland_dhea [endoplasmic reticulum] ⇌ Pthyroidgland_dhea [cytosol] | several | - | - | -
Pthyroidgland_DLNLCGt | Pthyroidgland_dlnlcg [extracellular space] ⇌ Pthyroidgland_dlnlcg [cytosol] | several | - | SLC27A5 | -
Pthyroidgland_EICOSTETt | Pthyroidgland_eicostet [extracellular space] ⇌ Pthyroidgland_eicostet [cytosol] | several | - | - | -
Pthyroidgland_FORMCOAtx | Pthyroidgland_formcoa [compartment x] ⇌ Pthyroidgland_formcoa [cytosol] | several | - | - | -
Pthyroidgland_G3PD2m | Pthyroidgland_fad [mitochondrion] + Pthyroidgland_glyc3p [cytosol] → Pthyroidgland_fadh2 [mitochondrion] + Pthyroidgland_dhap [cytosol] | several | - | GPD2 | -
Pthyroidgland_GAMt1r | Pthyroidgland_gam [extracellular space] ⇌ Pthyroidgland_gam [cytosol] | several | - | SLC2A1 or SLC2A4 or SLC2A2 | -
Pthyroidgland_HPDCAt | Pthyroidgland_hpdca [extracellular space] ⇌ Pthyroidgland_hpdca [cytosol] | several | - | - | -
Pthyroidgland_MANt1r | Pthyroidgland_man [extracellular space] ⇌ Pthyroidgland_man [cytosol] | several | - | SLC2A1 or SLC2A3 or SLC2A2 | -
Pthyroidgland_MANtly | Pthyroidgland_man [compartment l] → Pthyroidgland_man [cytosol] | several | - | - | -
Pthyroidgland_PHYTt | Pthyroidgland_phyt [extracellular space] ⇌ Pthyroidgland_phyt [cytosol] | several | - | - | -
Pthyroidgland_PRISTtx | Pthyroidgland_prist [compartment x] ⇌ Pthyroidgland_prist [cytosol] | several | - | - | -
Pthyroidgland_SPHINGStr | Pthyroidgland_sphings [cytosol] ⇌ Pthyroidgland_sphings [endoplasmic reticulum] | several | - | - | -
Pthyroidgland_SPHS1Ptr | Pthyroidgland_sphs1p [cytosol] ⇌ Pthyroidgland_sphs1p [endoplasmic reticulum] | several | - | - | -
Pthyroidgland_r0927 | Pthyroidgland_acetone [mitochondrion] → Pthyroidgland_acetone [extracellular space] | several | - | - | -
Pthyroidgland_r1467 | Pthyroidgland_odecoa [cytosol] ⇌ Pthyroidgland_odecoa [mitochondrion] | several | - | - | -
Pthyroidgland_r1468 | Pthyroidgland_hdcoa [cytosol] ⇌ Pthyroidgland_hdcoa [mitochondrion] | several | - | - | -
Pthyroidgland_C141ACBP | Pthyroidgland_3tetd7ecoa [mitochondrion] ⇌ Pthyroidgland_3tetd7ecoa [cytosol] | several | - | DBI | -
Pthyroidgland_C141OHe | Pthyroidgland_3tetd7ecoacrn [cytosol] → Pthyroidgland_3tetd7ecoacrn [extracellular space] | several | - | - | -
Pthyroidgland_Coqe | Pthyroidgland_q10 [extracellular space] ⇌ Pthyroidgland_q10 [cytosol] | several | - | - | -
Pthyroidgland_OROT5Ptr | Pthyroidgland_orot5p [extracellular space] ⇌ Pthyroidgland_orot5p [cytosol] | several | - | - | -
Pthyroidgland_TMLYStd | Pthyroidgland_tmlys [cytosol] ⇌ Pthyroidgland_tmlys [extracellular space] | several | - | - | -
Pthyroidgland_STCRNtr | Pthyroidgland_stcrn [extracellular space] ⇌ Pthyroidgland_stcrn [cytosol] | several | - | - | -
Pthyroidgland_S2L2N2M2Mt | Pthyroidgland_s2l2n2m2m [extracellular space] ⇌ Pthyroidgland_s2l2n2m2m [cytosol] | several | - | - | -
Pthyroidgland_S2L2N2M2Mtl | Pthyroidgland_s2l2n2m2m [cytosol] ⇌ Pthyroidgland_s2l2n2m2m [compartment l] | several | - | - | -
Pthyroidgland_2M3OVACtm | Pthyroidgland_2m3ovac [mitochondrion] → Pthyroidgland_2m3ovac [cytosol] | several | - | - | -
Pthyroidgland_2M3HVACte | Pthyroidgland_2m3hvac [cytosol] → Pthyroidgland_2m3hvac [extracellular space] | several | - | - | -
Pthyroidgland_SPHMYLN181221_hs_SECt | Pthyroidgland_sphmyln181221_hs [cytosol] → Pthyroidgland_sphmyln181221_hs [extracellular space] | several | - | - | -
Pthyroidgland_CE2705t | Pthyroidgland_CE2705 [extracellular space] ⇌ Pthyroidgland_CE2705 [cytosol] | several | - | SLC29A2 or SLC29A1 | -
Pthyroidgland_EGMEtr | Pthyroidgland_egme [endoplasmic reticulum] ⇌ Pthyroidgland_egme [cytosol] | several | - | - | -
Pthyroidgland_EGMEte | Pthyroidgland_egme [cytosol] ⇌ Pthyroidgland_egme [extracellular space] | several | - | - | -
Pthyroidgland_XYLULte | Pthyroidgland_xylu_L [cytosol] ⇌ Pthyroidgland_xylu_L [extracellular space] | several | - | - | -
Pthyroidgland_COKEte | Pthyroidgland_coke [extracellular space] ⇌ Pthyroidgland_coke [cytosol] | several | - | - | -
Pthyroidgland_COKEtr | Pthyroidgland_coke [cytosol] ⇌ Pthyroidgland_coke [endoplasmic reticulum] | several | - | - | -
Stomach_34DHOXPEGt | Stomach_34dhoxpeg [cytosol] ⇌ Stomach_34dhoxpeg [extracellular space] | several | - | - | -
Stomach_BZt | Stomach_bz [cytosol] ⇌ Stomach_bz [extracellular space] | several | - | - | -
Stomach_BZtr | Stomach_bz [cytosol] ⇌ Stomach_bz [endoplasmic reticulum] | several | - | - | -
Stomach_CAROtr | Stomach_caro [extracellular space] ⇌ Stomach_caro [cytosol] | several | - | - | -
Stomach_FADH2tru | Stomach_fadh2 [cytosol] → Stomach_fadh2 [endoplasmic reticulum] | several | - | - | -
Stomach_FADtru | Stomach_fad [endoplasmic reticulum] → Stomach_fad [cytosol] | several | - | - | -
Stomach_FADtx | Stomach_fad [cytosol] ⇌ Stomach_fad [compartment x] | several | - | - | -
Stomach_FORMCOAtx | Stomach_formcoa [compartment x] ⇌ Stomach_formcoa [cytosol] | several | - | - | -
Stomach_MAGt | Stomach_mag_hs [extracellular space] ⇌ Stomach_mag_hs [cytosol] | several | - | - | -
Stomach_MANtly | Stomach_man [compartment l] → Stomach_man [cytosol] | several | - | - | -
Stomach_PHYTt | Stomach_phyt [extracellular space] ⇌ Stomach_phyt [cytosol] | several | - | - | -
Stomach_PRISTtx | Stomach_prist [compartment x] ⇌ Stomach_prist [cytosol] | several | - | - | -
Stomach_RIBt | Stomach_rib_D [extracellular space] ⇌ Stomach_rib_D [cytosol] | several | - | - | -
Stomach_TSTSTERONEt | Stomach_tststerone [extracellular space] ⇌ Stomach_tststerone [cytosol] | several | - | - | -
Stomach_TSTSTERONEtr | Stomach_tststerone [endoplasmic reticulum] ⇌ Stomach_tststerone [cytosol] | several | - | - | -
Stomach_URAt | Stomach_ura [extracellular space] ⇌ Stomach_ura [cytosol] | several | - | SLC29A2 | -
Stomach_XOLEST2te | Stomach_xolest2_hs [extracellular space] ⇌ Stomach_xolest2_hs [cytosol] | several | - | - | -
Stomach_r1429 | Stomach_glyc3p [cytosol] ⇌ Stomach_glyc3p [compartment x] | several | - | - | -
Stomach_r1467 | Stomach_odecoa [cytosol] ⇌ Stomach_odecoa [mitochondrion] | several | - | - | -
Stomach_PMTCOAFABP1tc | 2 Stomach_pmtcoa [cytosol] ⇌ 2 Stomach_pmtcoa [endoplasmic reticulum] | several | - | FABP1 | -
Stomach_4MOPte | Stomach_4mop [extracellular space] ⇌ Stomach_4mop [cytosol] | several | - | - | -
Stomach_CARNtr | Stomach_carn [extracellular space] ⇌ Stomach_carn [cytosol] | several | - | - | -
Stomach_XMPtr | Stomach_xmp [extracellular space] ⇌ Stomach_xmp [cytosol] | several | - | - | -
Stomach_TMLYStd | Stomach_tmlys [cytosol] ⇌ Stomach_tmlys [extracellular space] | several | - | - | -
Stomach_RETINALt | Stomach_retinal [cytosol] ⇌ Stomach_retinal [extracellular space] | several | - | - | -
Stomach_GLYPROt | Stomach_glypro [cytosol] ⇌ Stomach_glypro [extracellular space] | several | - | - | -
Stomach_HDCECRNtr | Stomach_hdcecrn [extracellular space] ⇌ Stomach_hdcecrn [cytosol] | several | - | - | -
Stomach_ODECRNtr | Stomach_odecrn [extracellular space] ⇌ Stomach_odecrn [cytosol] | several | - | - | -
Stomach_STCRNtr | Stomach_stcrn [extracellular space] ⇌ Stomach_stcrn [cytosol] | several | - | - | -
Stomach_LHCYSTINt | Stomach_Lhcystin [cytosol] ⇌ Stomach_Lhcystin [extracellular space] | several | - | - | -
Stomach_MLTHFtm | Stomach_mlthf [cytosol] ⇌ Stomach_mlthf [mitochondrion] | several | - | - | -
Stomach_ETHAt | Stomach_etha [extracellular space] ⇌ Stomach_etha [cytosol] | several | - | - | -
Stomach_S2L2N2M2Mt | Stomach_s2l2n2m2m [extracellular space] ⇌ Stomach_s2l2n2m2m [cytosol] | several | - | - | -
Stomach_S2L2N2M2Mtl | Stomach_s2l2n2m2m [cytosol] ⇌ Stomach_s2l2n2m2m [compartment l] | several | - | - | -
Stomach_DDCAte | Stomach_ddca [cytosol] ⇌ Stomach_ddca [extracellular space] | several | - | SLC27A2 | -
Stomach_DXTRNt | Stomach_dxtrn [extracellular space] ⇌ Stomach_dxtrn [cytosol] | several | - | - | -
Stomach_ACALDt | Stomach_acald [extracellular space] ⇌ Stomach_acald [cytosol] | several | - | - | -
Stomach_T4HCINNMtm | Stomach_T4hcinnm [mitochondrion] ⇌ Stomach_T4hcinnm [cytosol] | several | - | - | -
Stomach_EGMEtr | Stomach_egme [endoplasmic reticulum] ⇌ Stomach_egme [cytosol] | several | - | - | -
Stomach_EGMEte | Stomach_egme [cytosol] ⇌ Stomach_egme [extracellular space] | several | - | - | -
Stomach_XYLULte | Stomach_xylu_L [cytosol] ⇌ Stomach_xylu_L [extracellular space] | several | - | - | -
Stomach_SPHGNte | Stomach_sphgn [extracellular space] ⇌ Stomach_sphgn [cytosol] | several | - | - | -
Stomach_COKEte | Stomach_coke [extracellular space] ⇌ Stomach_coke [cytosol] | several | - | - | -
Stomach_COKEtr | Stomach_coke [cytosol] ⇌ Stomach_coke [endoplasmic reticulum] | several | - | - | -
Stomach_EX_h2o2(e)_[bc] | Stomach_h2o2 [extracellular space] ⇌ h2o2 [bc] | several | - | - | -
Testis_BZt | Testis_bz [cytosol] ⇌ Testis_bz [extracellular space] | several | - | - | -
Testis_BZtr | Testis_bz [cytosol] ⇌ Testis_bz [endoplasmic reticulum] | several | - | - | -
Testis_DAGt | Testis_dag_hs [extracellular space] ⇌ Testis_dag_hs [cytosol] | several | - | - | -
Testis_DHAAt1r | Testis_dhdascb [extracellular space] ⇌ Testis_dhdascb [cytosol] | several | - | SLC2A3 or SLC2A1 or SLC2A4 | -
Testis_EICOSTETt | Testis_eicostet [extracellular space] ⇌ Testis_eicostet [cytosol] | several | - | - | -
Testis_FORMCOAtx | Testis_formcoa [compartment x] ⇌ Testis_formcoa [cytosol] | several | - | - | -
Testis_H2O2tp | Testis_h2o2 [cytosol] ⇌ Testis_h2o2 [compartment x] | several | - | - | -
Testis_HDCAter | Testis_hdca [endoplasmic reticulum] → Testis_hdca [cytosol] | several | - | - | -
Testis_HPDCAt | Testis_hpdca [extracellular space] ⇌ Testis_hpdca [cytosol] | several | - | - | -
Testis_LEUKTRA4t | Testis_leuktrA4 [extracellular space] ⇌ Testis_leuktrA4 [cytosol] | several | - | SLC22A10 | -
Testis_LEUKTRA4tr | Testis_leuktrA4 [cytosol] ⇌ Testis_leuktrA4 [endoplasmic reticulum] | several | - | - | -
Testis_MANtly | Testis_man [compartment l] → Testis_man [cytosol] | several | - | - | -
Testis_PHYTt | Testis_phyt [extracellular space] ⇌ Testis_phyt [cytosol] | several | - | - | -
Testis_PRISTtx | Testis_prist [compartment x] ⇌ Testis_prist [cytosol] | several | - | - | -
Testis_PSt3 | Testis_ps_hs [extracellular space] ⇌ Testis_ps_hs [cytosol] | several | - | - | -
Testis_RIBt | Testis_rib_D [extracellular space] ⇌ Testis_rib_D [cytosol] | several | - | - | -
Testis_SPHS1Ptr | Testis_sphs1p [cytosol] ⇌ Testis_sphs1p [endoplasmic reticulum] | several | - | - | -
Testis_XOLESTte | Testis_xolest_hs [extracellular space] ⇌ Testis_xolest_hs [cytosol] | several | - | - | -
Testis_r1429 | Testis_glyc3p [cytosol] ⇌ Testis_glyc3p [compartment x] | several | - | - | -
Testis_DATPtm | Testis_datp [cytosol] → Testis_datp [mitochondrion] | several | - | - | -
Testis_KYNATEtr2 | Testis_kynate [extracellular space] ⇌ Testis_kynate [cytosol] | several | - | - | -
Testis_CHOLPtr | Testis_cholp [extracellular space] ⇌ Testis_cholp [cytosol] | several | - | - | -
Testis_NICRNtr | Testis_nicrnt [extracellular space] ⇌ Testis_nicrnt [cytosol] | several | - | - | -
Testis_CE0955tr | Testis_CE0955 [endoplasmic reticulum] ⇌ Testis_CE0955 [cytosol] | several | - | - | -
Testis_TMLYStd | Testis_tmlys [cytosol] ⇌ Testis_tmlys [extracellular space] | several | - | - | -
Testis_2MOPtm | Testis_2mop [cytosol] → Testis_2mop [mitochondrion] | several | - | - | -
Testis_MMALtm | Testis_HC00900 [mitochondrion] ⇌ Testis_HC00900 [cytosol] | several | - | - | -
Testis_S2L2N2M2Mt | Testis_s2l2n2m2m [extracellular space] ⇌ Testis_s2l2n2m2m [cytosol] | several | - | - | -
Testis_S2L2N2M2Mtl | Testis_s2l2n2m2m [cytosol] ⇌ Testis_s2l2n2m2m [compartment l] | several | - | - | -
Testis_DXTRNt | Testis_dxtrn [extracellular space] ⇌ Testis_dxtrn [cytosol] | several | - | - | -
Testis_GUAt | Testis_gua [extracellular space] ⇌ Testis_gua [cytosol] | several | - | SLC29A2 | -
Testis_PYDXNtr | Testis_pydxn [extracellular space] ⇌ Testis_pydxn [cytosol] | several | - | - | -
Testis_SPHMYLN18122_hs_SECt | Testis_sphmyln18122_hs [cytosol] → Testis_sphmyln18122_hs [extracellular space] | several | - | - | -
Testis_4HBZtm | Testis_4hbz [mitochondrion] ⇌ Testis_4hbz [cytosol] | several | - | - | -
Testis_EGMEtr | Testis_egme [endoplasmic reticulum] ⇌ Testis_egme [cytosol] | several | - | - | -
Testis_EGMEte | Testis_egme [cytosol] ⇌ Testis_egme [extracellular space] | several | - | - | -
Testis_XYLULte | Testis_xylu_L [cytosol] ⇌ Testis_xylu_L [extracellular space] | several | - | - | -
Testis_GLCNte | Testis_glcn [cytosol] ⇌ Testis_glcn [extracellular space] | several | - | - | -
Testis_COKEte | Testis_coke [extracellular space] ⇌ Testis_coke [cytosol] | several | - | - | -
Testis_COKEtr | Testis_coke [cytosol] ⇌ Testis_coke [endoplasmic reticulum] | several | - | - | -
Testis_CE5629t | Testis_CE5629 [cytosol] ⇌ Testis_CE5629 [extracellular space] | several | - | - | -
Testis_CRMte | Testis_crm_hs [extracellular space] ⇌ Testis_crm_hs [cytosol] | several | - | - | -
Testis_CERT1rt | Testis_crm_hs [cytosol] ⇌ Testis_crm_hs [endoplasmic reticulum] | several | - | CERT1 | -
Prostate_10FTHFtm | Prostate_10fthf [cytosol] ⇌ Prostate_10fthf [mitochondrion] | several | - | - | -
Prostate_ADEt | Prostate_ade [extracellular space] ⇌ Prostate_ade [cytosol] | several | - | SLC29A2 | -
Prostate_BZt | Prostate_bz [cytosol] ⇌ Prostate_bz [extracellular space] | several | - | - | -
Prostate_BZtr | Prostate_bz [cytosol] ⇌ Prostate_bz [endoplasmic reticulum] | several | - | - | -
Prostate_DAGt | Prostate_dag_hs [extracellular space] ⇌ Prostate_dag_hs [cytosol] | several | - | - | -
Prostate_DNDPt37m | Prostate_dtdp [mitochondrion] + Prostate_dutp [cytosol] → Prostate_dtdp [cytosol] + Prostate_dutp [mitochondrion] | several | - | SLC25A19 | -
Prostate_EICOSTETt | Prostate_eicostet [extracellular space] ⇌ Prostate_eicostet [cytosol] | several | - | - | -
Prostate_FORMCOAtx | Prostate_formcoa [compartment x] ⇌ Prostate_formcoa [cytosol] | several | - | - | -
Prostate_H2O2t | Prostate_h2o2 [extracellular space] ⇌ Prostate_h2o2 [cytosol] | several | - | - | -
Prostate_MAGt | Prostate_mag_hs [extracellular space] ⇌ Prostate_mag_hs [cytosol] | several | - | - | -
Prostate_MANtly | Prostate_man [compartment l] → Prostate_man [cytosol] | several | - | - | -
Prostate_NADPHtru | Prostate_nadph [cytosol] → Prostate_nadph [endoplasmic reticulum] | several | - | - | -
Prostate_NADPtru | Prostate_nadp [endoplasmic reticulum] → Prostate_nadp [cytosol] | several | - | - | -
Prostate_OCDCAtr | Prostate_ocdca [extracellular space] ⇌ Prostate_ocdca [cytosol] | several | - | SLC27A5 | -
Prostate_OCDCEAtr | Prostate_ocdcea [extracellular space] ⇌ Prostate_ocdcea [cytosol] | several | - | SLC27A5 | -
Prostate_OCTAt | Prostate_octa [extracellular space] ⇌ Prostate_octa [cytosol] | several | - | - | -
Prostate_PHYTt | Prostate_phyt [extracellular space] ⇌ Prostate_phyt [cytosol] | several | - | - | -
Prostate_PRISTtx | Prostate_prist [compartment x] ⇌ Prostate_prist [cytosol] | several | - | - | -
Prostate_SPHINGStr | Prostate_sphings [cytosol] ⇌ Prostate_sphings [endoplasmic reticulum] | several | - | - | -
Prostate_THYMt | Prostate_thym [extracellular space] ⇌ Prostate_thym [cytosol] | several | - | SLC29A2 | -
Prostate_TTDCAtr | Prostate_ttdca [extracellular space] ⇌ Prostate_ttdca [cytosol] | several | - | SLC27A2 | -
Prostate_XOLESTte | Prostate_xolest_hs [extracellular space] ⇌ Prostate_xolest_hs [cytosol] | several | - | - | -
Prostate_r0818 | Prostate_dump [mitochondrion] → Prostate_dump [cytosol] | several | - | - | -
Prostate_PCHOLHSTDe | Prostate_pchol_hs [cytosol] → Prostate_pchol_hs [extracellular space] | several | - | - | -
Prostate_XTSNtr | Prostate_xtsn [extracellular space] ⇌ Prostate_xtsn [cytosol] | several | - | - | -
Prostate_NICRNtr | Prostate_nicrnt [extracellular space] ⇌ Prostate_nicrnt [cytosol] | several | - | - | -
Prostate_ACLYSt | Prostate_aclys [cytosol] ⇌ Prostate_aclys [extracellular space] | several | - | - | -
Prostate_CE0955tr | Prostate_CE0955 [endoplasmic reticulum] ⇌ Prostate_CE0955 [cytosol] | several | - | - | -
Prostate_DHBPTt | Prostate_dhbpt [cytosol] ⇌ Prostate_dhbpt [extracellular space] | several | - | - | -
Prostate_LHCYSTINt | Prostate_Lhcystin [cytosol] ⇌ Prostate_Lhcystin [extracellular space] | several | - | - | -
Prostate_ETHAt | Prostate_etha [extracellular space] ⇌ Prostate_etha [cytosol] | several | - | - | -
Prostate_S2L2N2M2Mt | Prostate_s2l2n2m2m [extracellular space] ⇌ Prostate_s2l2n2m2m [cytosol] | several | - | - | -
Prostate_S2L2N2M2Mtl | Prostate_s2l2n2m2m [cytosol] ⇌ Prostate_s2l2n2m2m [compartment l] | several | - | - | -
Prostate_PYDXNtr | Prostate_pydxn [extracellular space] ⇌ Prostate_pydxn [cytosol] | several | - | - | -
Prostate_SPHMYLN18122_hs_SECt | Prostate_sphmyln18122_hs [cytosol] → Prostate_sphmyln18122_hs [extracellular space] | several | - | - | -
Prostate_EGMEtr | Prostate_egme [endoplasmic reticulum] ⇌ Prostate_egme [cytosol] | several | - | - | -
Prostate_EGMEte | Prostate_egme [cytosol] ⇌ Prostate_egme [extracellular space] | several | - | - | -
Prostate_XYLULte | Prostate_xylu_L [cytosol] ⇌ Prostate_xylu_L [extracellular space] | several | - | - | -
Prostate_COKEte | Prostate_coke [extracellular space] ⇌ Prostate_coke [cytosol] | several | - | - | -
Prostate_COKEtr | Prostate_coke [cytosol] ⇌ Prostate_coke [endoplasmic reticulum] | several | - | - | -
Prostate_CE5629t | Prostate_CE5629 [cytosol] ⇌ Prostate_CE5629 [extracellular space] | several | - | - | -
Prostate_GA1tl | Prostate_ga1_hs [extracellular space] → Prostate_ga1_hs [compartment l] | several | - | - | -
Prostate_HMR_1311 | Prostate_prostgh2 [cytosol] ⇌ Prostate_prostgh2 [endoplasmic reticulum] | several | - | - | -
Prostate_EX_h2o2(e)_[bc] | Prostate_h2o2 [extracellular space] ⇌ h2o2 [bc] | several | - | - | -
Bcells_10FTHFtm | Bcells_10fthf [cytosol] ⇌ Bcells_10fthf [mitochondrion] | several | - | - | -
Bcells_ARACHCOAtx | Bcells_arachcoa [cytosol] ⇌ Bcells_arachcoa [compartment x] | several | - | - | -
Bcells_CAROtr | Bcells_caro [extracellular space] ⇌ Bcells_caro [cytosol] | several | - | - | -
Bcells_CERT2gt | Bcells_gluside_hs [cytosol] ⇌ Bcells_gluside_hs [Golgi apparatus] | several | - | CERT1 | -
Bcells_GLUSIDEte | Bcells_gluside_hs [Golgi apparatus] → Bcells_gluside_hs [extracellular space] | several | - | - | -
Bcells_CMPACNAtg | Bcells_cmpacna [cytosol] + Bcells_cmp [Golgi apparatus] ⇌ Bcells_cmp [cytosol] + Bcells_cmpacna [Golgi apparatus] | several | - | SLC35A1 | -
Bcells_DGSNt | Bcells_dgsn [extracellular space] ⇌ Bcells_dgsn [cytosol] | several | - | SLC29A2 | -
Bcells_DGSNtm | Bcells_dgsn [cytosol] ⇌ Bcells_dgsn [mitochondrion] | several | - | - | -
Bcells_DNDPt6m | Bcells_datp [cytosol] + Bcells_dgdp [mitochondrion] → Bcells_dgdp [cytosol] + Bcells_datp [mitochondrion] | several | - | SLC25A19 | -
Bcells_FORt2m | Bcells_for [mitochondrion] ⇌ Bcells_for [cytosol] | several | - | - | -
Bcells_FORtr | Bcells_for [cytosol] ⇌ Bcells_for [endoplasmic reticulum] | several | - | - | -
Bcells_KSII_CORE2t | Bcells_ksii_core2 [Golgi apparatus] → Bcells_ksii_core2 [extracellular space] | several | - | - | -
Bcells_KSII_CORE2tly | Bcells_ksii_core2 [extracellular space] → Bcells_ksii_core2 [compartment l] | several | - | - | -
Bcells_LEUKTRE4t | Bcells_leuktrE4 [extracellular space] ⇌ Bcells_leuktrE4 [cytosol] | several | - | SLC22A10 | -
Bcells_MANtly | Bcells_man [compartment l] → Bcells_man [cytosol] | several | - | - | -
Bcells_RIBt | Bcells_rib_D [extracellular space] ⇌ Bcells_rib_D [cytosol] | several | - | - | -
Bcells_SPHMYLNtl | Bcells_sphmyln_hs [cytosol] ⇌ Bcells_sphmyln_hs [compartment l] | several | - | - | -
Bcells_STCOAtx | Bcells_stcoa [cytosol] ⇌ Bcells_stcoa [compartment x] | several | - | - | -
Bcells_THYMt | Bcells_thym [cytosol] ⇌ Bcells_thym [extracellular space] | several | - | SLC29A2 | -
Bcells_r0801 | Bcells_gtp [cytosol] + Bcells_gdp [mitochondrion] ⇌ Bcells_gdp [cytosol] + Bcells_gtp [mitochondrion] | several | - | SLC25A6 | -
Bcells_r0990 | Bcells_cholcoa [compartment x] ⇌ Bcells_cholcoa [cytosol] | several | - | - | -
Bcells_r1292 | Bcells_ppcoa [cytosol] ⇌ Bcells_ppcoa [compartment x] | several | - | - | -
Bcells_DATPtm | Bcells_datp [cytosol] → Bcells_datp [mitochondrion] | several | - | - | -
Bcells_FORGLUt | Bcells_forglu [cytosol] ⇌ Bcells_forglu [extracellular space] | several | - | - | -
Bcells_TMLYStd | Bcells_tmlys [cytosol] ⇌ Bcells_tmlys [extracellular space] | several | - | - | -
Bcells_S2L2N2M2Mt | Bcells_s2l2n2m2m [extracellular space] ⇌ Bcells_s2l2n2m2m [cytosol] | several | - | - | -
Bcells_S2L2N2M2Mtl | Bcells_s2l2n2m2m [cytosol] ⇌ Bcells_s2l2n2m2m [compartment l] | several | - | - | -
Bcells_F1Ate2 | Bcells_f1a [extracellular space] ⇌ Bcells_f1a [Golgi apparatus] | several | - | - | -
Bcells_4HBZtm | Bcells_4hbz [mitochondrion] ⇌ Bcells_4hbz [cytosol] | several | - | - | -
Bcells_GLCNte | Bcells_glcn [cytosol] ⇌ Bcells_glcn [extracellular space] | several | - | - | -
CD4Tcells_ACCOAtr | CD4Tcells_accoa [cytosol] ⇌ CD4Tcells_accoa [endoplasmic reticulum] | several | - | SLC33A1 | -
CD4Tcells_G3PD2m | CD4Tcells_fad [mitochondrion] + CD4Tcells_glyc3p [cytosol] → CD4Tcells_fadh2 [mitochondrion] + CD4Tcells_dhap [cytosol] | several | - | GPD2 | -
CD4Tcells_HPDCAt | CD4Tcells_hpdca [extracellular space] ⇌ CD4Tcells_hpdca [cytosol] | several | - | - | -
CD4Tcells_MANtly | CD4Tcells_man [compartment l] → CD4Tcells_man [cytosol] | several | - | - | -
CD4Tcells_NMNtn | CD4Tcells_nmn [cytosol] ⇌ CD4Tcells_nmn [nucleus] | several | - | - | -
CD4Tcells_RIBt | CD4Tcells_rib_D [extracellular space] ⇌ CD4Tcells_rib_D [cytosol] | several | - | - | -
CD4Tcells_RTOTALt | CD4Tcells_Rtotal [extracellular space] ⇌ CD4Tcells_Rtotal [cytosol] | several | - | - | -
CD4Tcells_Rtotaltl | CD4Tcells_Rtotal [cytosol] ⇌ CD4Tcells_Rtotal [compartment l] | several | - | - | -
CD4Tcells_SPHS1Ptr | CD4Tcells_sphs1p [cytosol] ⇌ CD4Tcells_sphs1p [endoplasmic reticulum] | several | - | - | -
CD4Tcells_XOLEST2te | CD4Tcells_xolest2_hs [extracellular space] ⇌ CD4Tcells_xolest2_hs [cytosol] | several | - | - | -
CD4Tcells_r0940 | CD4Tcells_HC00250 [cytosol] ⇌ CD4Tcells_HC00250 [extracellular space] | several | - | - | -
CD4Tcells_r1106 | CD4Tcells_ribflv [extracellular space] ⇌ CD4Tcells_ribflv [cytosol] | several | - | - | -
CD4Tcells_DTTPtm | CD4Tcells_dttp [cytosol] → CD4Tcells_dttp [mitochondrion] | several | - | - | -
CD4Tcells_NICRNtr | CD4Tcells_nicrnt [extracellular space] ⇌ CD4Tcells_nicrnt [cytosol] | several | - | - | -
CD4Tcells_FORGLUt | CD4Tcells_forglu [cytosol] ⇌ CD4Tcells_forglu [extracellular space] | several | - | - | -
CD4Tcells_TMLYStd | CD4Tcells_tmlys [cytosol] ⇌ CD4Tcells_tmlys [extracellular space] | several | - | - | -
CD4Tcells_STCRNtr | CD4Tcells_stcrn [extracellular space] ⇌ CD4Tcells_stcrn [cytosol] | several | - | - | -
CD4Tcells_2MOPtm | CD4Tcells_2mop [cytosol] → CD4Tcells_2mop [mitochondrion] | several | - | - | -
CD4Tcells_ACNAMtr | CD4Tcells_acnam [cytosol] → CD4Tcells_acnam [extracellular space] | several | - | - | -
CD4Tcells_S2L2N2M2Mt | CD4Tcells_s2l2n2m2m [extracellular space] ⇌ CD4Tcells_s2l2n2m2m [cytosol] | several | - | - | -
CD4Tcells_S2L2N2M2Mtl | CD4Tcells_s2l2n2m2m [cytosol] ⇌ CD4Tcells_s2l2n2m2m [compartment l] | several | - | - | -
CD4Tcells_PYDXNtr | CD4Tcells_pydxn [extracellular space] ⇌ CD4Tcells_pydxn [cytosol] | several | - | - | -
CD4Tcells_CE7172UPKt | CD4Tcells_CE7172 [extracellular space] → CD4Tcells_CE7172 [cytosol] | several | - | - | -
CD4Tcells_PAFt1 | CD4Tcells_paf_hs [extracellular space] → CD4Tcells_paf_hs [cytosol] | several | - | - | -
CD4Tcells_N8ASPMDte | CD4Tcells_n8aspmd [cytosol] ⇌ CD4Tcells_n8aspmd [extracellular space] | several | - | SLC22A1 | -
CD4Tcells_XYLULte | CD4Tcells_xylu_L [cytosol] ⇌ CD4Tcells_xylu_L [extracellular space] | several | - | - | -
CD4Tcells_C13856te | CD4Tcells_C13856 [cytosol] ⇌ CD4Tcells_C13856 [extracellular space] | several | - | - | -
CD4Tcells_CE2172t | CD4Tcells_CE2172 [cytosol] ⇌ CD4Tcells_CE2172 [extracellular space] | several | - | - | -
CD4Tcells_EX_ppi(e)_[bc] | CD4Tcells_ppi [extracellular space] ⇌ Diphosphate [bc] | several | - | - | -
Nkcells_ADEt | Nkcells_ade [extracellular space] ⇌ Nkcells_ade [cytosol] | several | - | SLC29A2 | -
Nkcells_CAROtr | Nkcells_caro [extracellular space] ⇌ Nkcells_caro [cytosol] | several | - | - | -
Nkcells_DAGt | Nkcells_dag_hs [extracellular space] ⇌ Nkcells_dag_hs [cytosol] | several | - | - | -
Nkcells_MANtly | Nkcells_man [compartment l] → Nkcells_man [cytosol] | several | - | - | -
Nkcells_SPH1Ptr | Nkcells_sph1p [cytosol] ⇌ Nkcells_sph1p [endoplasmic reticulum] | several | - | - | -
Nkcells_SPHINGStr | Nkcells_sphings [cytosol] ⇌ Nkcells_sphings [endoplasmic reticulum] | several | - | - | -
Nkcells_SPHS1Ptr | Nkcells_sphs1p [cytosol] ⇌ Nkcells_sphs1p [endoplasmic reticulum] | several | - | - | -
Nkcells_r0940 | Nkcells_HC00250 [cytosol] ⇌ Nkcells_HC00250 [extracellular space] | several | - | - | -
Nkcells_VITKtl | Nkcells_phyQ [cytosol] → Nkcells_phyQ [extracellular space] | several | - | - | -
Nkcells_NICRNtr | Nkcells_nicrnt [extracellular space] ⇌ Nkcells_nicrnt [cytosol] | several | - | - | -
Nkcells_ABT_Dt | Nkcells_abt_D [extracellular space] ⇌ Nkcells_abt_D [cytosol] | several | - | - | -
Nkcells_FORGLUt | Nkcells_forglu [cytosol] ⇌ Nkcells_forglu [extracellular space] | several | - | - | -
Nkcells_LHCYSTINt | Nkcells_Lhcystin [cytosol] ⇌ Nkcells_Lhcystin [extracellular space] | several | - | - | -
Nkcells_MLTHFtm | Nkcells_mlthf [cytosol] ⇌ Nkcells_mlthf [mitochondrion] | several | - | - | -
Nkcells_S2L2N2M2Mt | Nkcells_s2l2n2m2m [extracellular space] ⇌ Nkcells_s2l2n2m2m [cytosol] | several | - | - | -
Nkcells_S2L2N2M2Mtl | Nkcells_s2l2n2m2m [cytosol] ⇌ Nkcells_s2l2n2m2m [compartment l] | several | - | - | -
Nkcells_PYDXNtr | Nkcells_pydxn [extracellular space] ⇌ Nkcells_pydxn [cytosol] | several | - | - | -
Nkcells_HMR_9191 | Nkcells_ser_D [extracellular space] → Nkcells_ser_D [cytosol] | several | - | SLC7A10 or SLC3A2 | -
Nkcells_SERDGLNexR | Nkcells_gln_L [cytosol] + Nkcells_ser_D [extracellular space] ⇌ Nkcells_gln_L [extracellular space] + Nkcells_ser_D [cytosol] | several | - | SLC7A10 and SLC3A2 | -

Subsystem: Transport